One subsystem of 2702.456 (emmamglass/bacterialvaginosis_interactions), a genome-scale metabolic model of Gardnerella vaginalis: 36 reactions and 36 genes.
The model file names no subsystems; reactions are grouped by the subsystem or pathway that their identifiers have in BiGG, VMH, KEGG or MetaCyc, so a group may be only a fragment of its pathway.
Gene identifiers with a prefix, such as gvh:HMPREF9231_0811, appear to be sequence matches in KEGG and can belong to other species.

reaction | equation | compartment | EC | gene rule | PMID
OPRT | Orotidylic acid + PPi + H+ ⇌ Orotate + PRPP | cytosol | 2.4.2.10 | gvh:HMPREF9231_0811 or bla:BLA_0674 | -
UMP diphosphorylase | Uracil + PRPP → PPi + H+ + UMP | cytosol | 2.4.2.9 | gvg:HMPREF0421_20089 | -
Rxnqt-4150 | UMP + H2O → Uridine + Phosphate | cytosol | 3.1.3.5 | bana:BARAN1_0251 | -
Uridine:Phosphate Alpha-D-Ribosyltransferase | Phosphate + Uridine ⇌ Uracil + Ribose 1-phosphate | cytosol | 2.4.2.2, 2.4.2.3 | psyt:DSAG12_03462 | -
deoxyuridine:orthophosphate 2-deoxy-D-ribosyltransferase | Phosphate + Deoxyuridine ⇌ deoxyribose-1-phosphate + Uracil | cytosol | 2.4.2.1, 2.4.2.23, 2.4.2.3 | psyt:DSAG12_03462 | -
5,6-Dihydrouracil:NAD+ oxidoreductase | Hydrouracil + NAD ⇌ NADH + H+ + Uracil | cytosol | 1.3.1.1 | baci:B1NLA3E_11175 | -
dTTP:uridine 5'-phosphotransferase | TTP + Uridine ⇌ H+ + UMP + dTDP | cytosol | 2.7.1.48 | - | -
Ump Kinase | ATP + H+ + UMP ⇌ UDP + ADP | cytosol | 2.7.4.14, 2.7.4.22, 2.7.4.4 | oek:FFI11_013145 or gvg:HMPREF0421_20809 | -
dUTP:uridine 5'-phosphotransferase | Uridine + dUTP ⇌ H+ + UMP + dUDP | cytosol | 2.7.1.48 | - | -
2'-Deoxyuridine 5'-diphosphate:oxidized-thioredoxin | UDP + trdrd ⇌ dUDP + H2O + trdox | cytosol | 1.17.4.1 | gva:HMPREF0424_0176 or gvh:HMPREF9231_0189 or naa:Nps_03390 or jpo:G7058_09485 | -
ATP:dUMP phosphotransferase | ATP + H+ + dUMP ⇌ ADP + dUDP | cytosol | 2.7.4.4, 2.7.4.9 | gva:HMPREF0424_1272 | -
Thioredoxin Reductase (Nadph) | NADPH + H+ + trdox ⇌ NADP + trdrd | cytosol | 1.6.4.5, 1.8.1.9 | gvg:HMPREF0421_20118 or myv:G155_14230 or cmr:Cycma_1744 | -
2'-Deoxycytidine diphosphate:oxidized-thioredoxin 2'-oxidoreductase | CDP + trdrd ⇌ H2O + dCDP + trdox | cytosol | 1.17.4.1 | gva:HMPREF0424_0176 or gvh:HMPREF9231_0189 or naa:Nps_03390 or jpo:G7058_09485 | -
Cytidylate Kinase | ATP + H+ + dCMP ⇌ dCDP + ADP | cytosol | 2.7.4.14, 2.7.4.25 | oek:FFI11_013145 | -
Thymidylate Kinase | ATP + H+ + dTMP ⇌ dTDP + ADP | cytosol | 2.7.4.12, 2.7.4.13, 2.7.4.9 | gva:HMPREF0424_1272 | -
(S)-Dihydroorotate:Nad+ Oxidoreductase | S-Dihydroorotate + NAD ⇌ NADH + H+ + Orotate | cytosol | 1.3.1.14, 1.3.3.2 | tsu:Tresu_2513 or gva:HMPREF0424_0923 or ton:TON_1264 | -
(S)-dihydroorotate:quinone oxidoreductase | Chinone + S-Dihydroorotate ⇌ Quinol + Orotate | cytosol | 1.3.5.2 | gva:HMPREF0424_0305 | -
5'-Nucleotidase (Dcmp) | dCMP + H2O → Deoxycytidine + Phosphate | cytosol | 3.1.3.-, 3.1.3.5 | bana:BARAN1_0251 | -
Cytidine-5'-Monophosphate Phosphohydrolase | CMP + H2O → Cytidine + Phosphate | cytosol | 3.1.3.5, 3.1.3.91 | bana:BARAN1_0251 | -
Cytidine-5'-Monophosphate Phosphoribohydrolase | H2O + CMP ⇌ Cytosine + alpha-D-Ribose 5-phosphate | cytosol | 3.2.2.10 | xpo:XPG1_2741 | -
Cytidylate Kinase | ATP + CMP + H+ ⇌ CDP + ADP | cytosol | 2.7.4.14, 2.7.4.25 | oek:FFI11_013145 | -
ATP:pseudouridine 5'-phosphotransferase | Pseudouridine + ATP ⇌ Pseudouridine 5'-phosphate + ADP + H+ | cytosol | 2.7.1.83 | gvg:HMPREF0421_21148 | -
CARBPSYN-RXN | H2O + 2 ATP + L-Glutamine + H2CO3 → Carbamoylphosphate + 2 ADP + Phosphate + L-Glutamate + 2 H+ | cytosol | 6.3.5.5 | gva:HMPREF0424_0917 or haxi:HAALTHF_04080n or gva:HMPREF0424_0918 | -
ASPCARBTRANS-RXN | L-Aspartate + Carbamoylphosphate → N-Carbamoyl-L-aspartate + Phosphate + H+ | cytosol | 2.1.3.2 | gva:HMPREF0424_0927 | -
Dihydroorotase | H+ + N-Carbamoyl-L-aspartate ⇌ H2O + S-Dihydroorotate | cytosol | 3.5.2.3 | gva:HMPREF0424_0926 | -
ODCase | H+ + Orotidylic acid → CO2 + UMP | cytosol | 4.1.1.23 | gva:HMPREF0424_0925 or gvg:HMPREF0421_20759 | -
Dctp Deaminase | dCTP + H2O + H+ ⇌ NH3 + dUTP | cytosol | 3.5.4.13 | gva:HMPREF0424_1348 | -
Dutp Pyrophosphatase | dUTP + H2O → PPi + 2 H+ + dUMP | cytosol | 3.6.1.19, 3.6.1.23 | cst:CLOST_0588 or gva:HMPREF0424_0703 or gva:HMPREF0424_0340 | -
5'-Nucleotidase (Dump) | dUMP + H2O → Deoxyuridine + Phosphate | cytosol | 3.1.3.5 | bana:BARAN1_0251 | -
5,10-Methylenetetrahydrofolate:dUMP C-methyltransferase | 5-10-Methylenetetrahydrofolate + dUMP → dTMP + Dihydrofolate | cytosol | 2.1.1.45 | gva:HMPREF0424_0404 | -
5'-nucleotidase (dTMP) | dTMP + H2O → Thymidine + Phosphate | cytosol | 3.1.3.35, 3.1.3.5 | bana:BARAN1_0251 | -
5,6-Dihydrothymine:NAD+ oxidoreductase | Dihydrothymine + NAD ⇌ Thymine + NADH + H+ | cytosol | 1.3.1.1 | baci:B1NLA3E_11175 | -
P1,P4-Bis(5'-Uridyl)-Tetraphosphate Uridylohydrolase | UppppU + H2O → UTP + H+ + UMP | cytosol | 3.6.1.17 | pas:Pars_2202 | -
CTP aminohydrolase | CTP + H2O + H+ ⇌ UTP + NH3 | cytosol | 3.5.4.13 | gva:HMPREF0424_1348 | -
CTP synthase | H2O + ATP + L-Glutamine + UTP → ADP + Phosphate + L-Glutamate + CTP + 2 H+ | cytosol | 6.3.4.2 | gva:HMPREF0424_0382 | -
Utp:Ammonia Ligase (Adp-Forming) | ATP + NH3 + UTP → ADP + Phosphate + CTP + 2 H+ | cytosol | 6.3.4.2 | gva:HMPREF0424_0382 | -

Subsystem: Pyrimidine metabolism